SRR9205675.asm1 (Gibbons-Lab/2021_microbiome_course_data): Glyoxylate and dicarboxylate metabolism
Organism: an organism or community that the file does not name
3 reactions and 5 genes.
The model file names no subsystems; reactions are grouped by the subsystem or pathway that their identifiers have in BiGG, VMH, KEGG or MetaCyc, so a group may be only a fragment of its pathway.

reaction | equation | compartment | EC | gene rule | PMID
DDPGA: 2-dehydro-3-deoxy-phosphogluconate aldolase | 4 Hydroxy 2 oxoglutarate ⇌ Glyoxylate + Pyruvate | cytosol | 4.1.3.16, 4.1.3.42 | k141_104_2 | -
GLXO1: Glyoxylate oxidase | Glyoxylate + H2O + NAD+ → 2 H+ + NADH + Oxalate | cytosol | - | k141_182_33 | -
HBCHLR: (3R)-3-Hydroxybutanoyl-CoA hydro-lyase | (R)-3-Hydroxybutyryl-CoA ⇌ Crotonoyl-CoA + H2O | cytosol | 4.2.1.55 | k141_122_24 or k141_177_16 or k141_54_36 | -